One subsystem of Ralstonia_solanacearum_GMI1000_SEED_model (cdanielmachado/carveme_paper), a genome-scale metabolic model of Ralstonia pseudosolanacearum GMI1000: 7 reactions and 14 genes.
The model file names no subsystems; reactions are grouped by the subsystem or pathway that their identifiers have in BiGG, VMH, KEGG or MetaCyc, so a group may be only a fragment of its pathway.

1. chenodeoxycholoyltaurine amidohydrolase, EC 3.5.1.24, 3.5.1.74
   H2O + Taurochenodeoxycholate <-> Taurine + Chenodiol  (cytosol_0)
   Genes: WP_020832026.1 or RS_RS09065 or RS_RS12730 or WP_011002454.1

2. Taurocholate amidohydrolase, EC 3.5.1.24
   H2O + Taurocholate <-> Taurine + Cholate  (cytosol_0)
   Genes: WP_011002454.1 or RS_RS12730 or RS_RS09065 or WP_020832026.1

3. choloyl-CoA hydrolase, EC 3.1.2.27
   H2O + Choloyl-CoA <-> CoA + 2 H+ + Cholate  (cytosol_0)
   Genes: RS_RS20215 or WP_011001247.1

4. Glycocholate amidohydrolase, EC 3.5.1.24
   H2O + Glycocholate <-> Glycine + Cholate  (cytosol_0)
   Genes: WP_011002454.1 or RS_RS09065 or RS_RS12730 or WP_020832026.1

5. Glycochenodeoxycholate amidohydrolase, EC 3.5.1.24
   H2O + Glycochenodeoxycholate <-> Glycine + Chenodiol  (cytosol_0)
   Genes: RS_RS12730 or RS_RS09065 or WP_020832026.1 or WP_011002454.1

6. 3alpha 7alpha 12alpha 24 tetrahydroxy 5beta cholestanoyl CoA NAD plus oxidoreductase, EC 1.1.1.35
   NAD + 3alpha,7alpha,12alpha,24-Tetrahydroxy-5beta-cholestanoyl-CoA <-> NADH + H+ + 3alpha,7alpha,12alpha-Trihydroxy-5beta-24-oxocholestanoyl-CoA  (cytosol_0)
   Genes: RS_RS02350 or RS_RS12705 or WP_011003354.1 or RS_RS08885 or WP_043876608.1 or RS_RS10115 or WP_011000435.1 or WP_011001948.1

7. 3alpha 7alpha 24 trihydroxy 5beta cholestanoyl CoA NAD plus oxidoreductase, EC 1.1.1.35
   NAD + 3alpha,7alpha,24-Trihydroxy-5beta-cholestanoyl-CoA <-> NADH + H+ + 3alpha,7alpha-Dihydroxy-5beta-24-oxocholestanoyl-CoA  (cytosol_0)
   Genes: WP_011001948.1 or WP_043876608.1 or RS_RS10115 or WP_011000435.1 or RS_RS12705 or WP_011003354.1 or RS_RS08885 or RS_RS02350

Subsystem: Primary bile acid biosynthesis